Sphingolipid metabolism - Streptococcus agalactiae NGBS061
KEGG pathway sage00600
Organism: Streptococcus agalactiae NGBS061 (Prokaryotes > Bacteria > Bacilli > Streptococcus)
The steps and any description are KEGG's general ones. This genome's genes are matched to them by orthology.
Class: Metabolism > Lipid metabolism

Reactions
- GM4 => Galactosylceramide. Galactosylceramide + N-Acetylneuraminate <=> GM4 + H2O (R04018, EC 3.2.1.18). Catalysed by sialidase-1: EN72_10135.
- GM3 => Lactosylceramide. Lactosylceramide + N-Acetylneuraminate <=> GM3 + H2O (R03491, EC 3.2.1.18). Catalysed by sialidase-1: EN72_10135.
